AGORA2 Salmonella enterica subsp enterica serovar Enteritidis str 642044 8 1: Nucleotide salvage pathway
Organism: Salmonella enterica subsp enterica serovar Enteritidis str 642044 8 1
4 reactions and 6 genes.

1. Adenine Phosphoribosyltransferase, EC 2.4.2.7, 2.4.2.8
   Adenine + 5-Phospho-alpha-D-ribose 1-diphosphate → AMP + Diphosphate  (cytosol)
   Genes: SEEE4441_RS45005 or WP_000127350.1
   Rhea 16612; KEGG R00190; MetaNetX MNXR95482

2. Guanine Phosphoribosyltransferase, EC 2.4.2.22, 2.4.2.7, 2.4.2.8
   Guanine + 5-Phospho-alpha-D-ribose 1-diphosphate → GMP + Diphosphate  (cytosol)
   Genes: SEEE4441_RS28745 or SEEE4441_RS44190
   Rhea 25427; KEGG R01229; MetaNetX MNXR100409

3. Hypoxanthine Phosphoribosyltransferase (Hypoxanthine), EC 2.4.2.8
   Hypoxanthine + 5-Phospho-alpha-D-ribose 1-diphosphate → IMP + Diphosphate  (cytosol)
   Genes: SEEE4441_RS28745
   Rhea 17976; KEGG R01132; MetaNetX MNXR100752

4. uracil phosphoribosyltransferase, EC 2.4.2.9
   5-Phospho-alpha-D-ribose 1-diphosphate + uracil → Diphosphate + UMP  (cytosol)
   Genes: (SEEE4441_RS37115 or WP_000706208.1) and unknown gene
   KEGG R00966; MetaNetX MNXR105142